PlantCoreMetabolism v2.0.0 (cropsinsilico/tissue-specific-FBA-models): leucinebiosynthesis
Organism: an organism or community that the file does not name
7 reactions.

1. 2-ISOPROPYLMALATESYN-RXN:NIL (2_ISOPROPYLMALATESYN_RXN_p), EC 2.3.3.13
   2-KETO-ISOVALERATE + H2O + ACETYL-COA -> H+ + 3-CARBOXY-3-HYDROXY-ISOCAPROATE + CO-A  (plastid)

2. 3-ISOPROPYLMALISOM-RXN:NIL (3_ISOPROPYLMALISOM_RXN_p), EC 4.2.1.33
   3-CARBOXY-3-HYDROXY-ISOCAPROATE -> CPD-9451 + H2O  (plastid)

3. RXN-8991:NIL (RXN_8991_p), EC 4.2.1.33
   H2O + CPD-9451 -> 2-D-THREO-HYDROXY-3-CARBOXY-ISOCAPROATE  (plastid)

4. 3-ISOPROPYLMALDEHYDROG-RXN:3-isopropylmalate dehydrogenase (3_ISOPROPYLMALDEHYDROG_RXN_p), EC 1.1.1.85
   2-D-THREO-HYDROXY-3-CARBOXY-ISOCAPROATE + NAD -> NADH + CPD-7100 + H+  (plastid)

5. RXN-7800:NIL (RXN_7800_p)
   CPD-7100 + H+ -> CARBON-DIOXIDE + 2K-4CH3-PENTANOATE  (plastid)

6. BRANCHED-CHAINAMINOTRANSFERLEU-RXN:Branched-chain amino acid aminotransferase (BRANCHED_CHAINAMINOTRANSFERLEU_RXN_p), EC 2.6.1.42
   L-Leucine + 2-KETOGLUTARATE <-> 2K-4CH3-PENTANOATE + L-Glutamate  (plastid)

7. BRANCHED-CHAINAMINOTRANSFERLEU-RXN:Branched-chain amino acid aminotransferase (BRANCHED_CHAINAMINOTRANSFERLEU_RXN_m), EC 2.6.1.42
   2-KETOGLUTARATE + L-Leucine <-> L-Glutamate + 2K-4CH3-PENTANOATE  (mitochondrion)